Pyruvate metabolism in Helicobacter pylori GAM121Aii
Subsystem of AGORA2 Helicobacter pylori GAM121Aii, a genome-scale metabolic model of Helicobacter pylori GAM121Aii, version 2.01. It holds 9 reactions and 18 genes.
Reactions are grouped by the subsystem they have in other AGORA2 strains.

1. aldehyde dehydrogenase (aminoacetaldehyde, nad[c]) (AACGLYDH), EC 1.2.1.3
   Aminoacetaldehyde + H2O + NAD+ <-> Glycine + 2 H+ + NADH  (cytoplasm)
   Genes: WP_001939423.1

2. Acetyl-CoA:carbon-dioxide ligase (ADP-forming) (ACCOACL), EC 6.4.1.2
   Acetyl-CoA + Carboxybiotin-carboxyl-carrier protein -> Holocarboxylase (biotin covalent bound to Lys residue of apoC) + Malonyl-CoA  (cytoplasm)
   Genes: HMPREF1402_RS07760 and HMPREF1402_RS09695

3. acetate kinase (ACKr), EC 2.7.2.1
   Acetate + ATP <-> Acetyl phosphate + ADP  (cytoplasm)
   Genes: HMPREF1402_RS06925 or WP_025453347.1

4. phosphotransacetylase (PTAr), EC 2.3.1.8
   Acetyl-CoA + phosphate <-> Acetyl phosphate + CoA  (cytoplasm)
   Genes: WP_025453810.1 or HMPREF1402_RS06930

5. Acyl-CoA hydrolase (ACOAH)
   Acyl coenzyme A + H2O <-> R total + CoA + 2 H+  (cytoplasm)
   Genes: HMPREF1402_RS06845

6. (R)-Acetoin racemase (ACTNR)
   (R)-Acetoin <-> (S)-Acetoin  (cytoplasm)
   Genes: HMPREF1402_RS03030 or WP_025453761.1

7. (S)-alpha-hydroxyglutarate dehydrogenase (AHGDH)
   NAD+ + (S)-2-Hydroxyglutarate <-> 2-Oxoglutarate + H+ + NADH  (cytoplasm)
   Genes: WP_001939531.1 or HMPREF1402_RS02840

8. alcohol dehydrogenase (glycerol) (ALCD19), EC 1.1.1.1
   D-Glyceraldehyde + H+ + NADH <-> Glycerol + NAD+  (cytoplasm)
   Genes: HMPREF1402_RS08375 or HMPREF1402_RS02985

9. Pyruvate-flavodoxin oxidoreductase (EC 1.2.7.-) (POR4), EC 1.2.7.1
   Acetyl-CoA + CO2 + Reduced ferredoxin <-> CoA + Oxidized ferredoxin + H+ + Pyruvate  (cytoplasm)
   Genes: HMPREF1402_RS08960 or HMPREF1402_RS08945 or HMPREF1402_RS08950 or HMPREF1402_RS08955

Genes: WP_001939423.1, HMPREF1402_RS07760, HMPREF1402_RS09695, HMPREF1402_RS06925, WP_025453347.1, HMPREF1402_RS06845, HMPREF1402_RS03030, WP_025453761.1, WP_001939531.1, HMPREF1402_RS02840, HMPREF1402_RS08375, HMPREF1402_RS02985, HMPREF1402_RS08960, HMPREF1402_RS08945, HMPREF1402_RS08950, HMPREF1402_RS08955, WP_025453810.1, HMPREF1402_RS06930